Pathway: Degradation of aromatic compounds - Amycolatopsis orientalis
KEGG pathway aori01220
Organism: Amycolatopsis orientalis (Prokaryotes > Bacteria > Actinomycetota > Amycolatopsis)
The steps and any description are KEGG's general ones. This genome's genes are matched to them by orthology.
Class: Pathway map

Homoprotocatechuate degradation, homoprotocatechuate => 2-oxohept-3-enedioate (module M00533, partly present):
Step 1: 3,4-Dihydroxyphenylacetate => 2-Hydroxy-5-carboxymethylmuconate semialdehyde. Reaction R03303. No gene is listed for this step.
Step 2: 2-Hydroxy-5-carboxymethylmuconate semialdehyde => 5-Carboxymethyl-2-hydroxymuconate. 2-Hydroxy-5-carboxymethylmuconate semialdehyde + NAD+ + H2O <=> 5-Carboxymethyl-2-hydroxymuconate + NADH + H+ (R04418, EC 1.2.1.60). Catalysed by 5-carboxymethyl-2-hydroxymuconic-semialdehyde dehydrogenase: SD37_21945.
Step 3: 5-Carboxymethyl-2-hydroxymuconate => 5-Carboxy-2-oxohept-3-enedioate. Reaction R04379. No gene is listed for this step.
Step 4: 5-Carboxy-2-oxohept-3-enedioate => 2-Hydroxyhepta-2,4-dienedioate. 5-Carboxy-2-oxohept-3-enedioate <=> 2-Hydroxyhepta-2,4-dienedioate + CO2 (R04380, EC 4.1.1.68). Catalysed by 5-oxopent-3-ene-1,2,5-tricarboxylate decarboxylase / 2-hydroxyhepta-2,4-diene-1,7-dioate isomerase: SD37_21935.
Step 5: 2-Hydroxyhepta-2,4-dienedioate => 2-Oxohept-3-enedioate. 2-Oxohept-3-enedioate <=> 2-Hydroxyhepta-2,4-dienedioate (R04134, EC 5.3.3.-). Catalysed by 5-oxopent-3-ene-1,2,5-tricarboxylate decarboxylase / 2-hydroxyhepta-2,4-diene-1,7-dioate isomerase: SD37_21935.

Further reactions:
2-Hydroxymuconate <=> gamma-Oxalocrotonate (R03966, EC 5.3.2.6). Catalysed by 4-oxalocrotonate tautomerase: SD37_02400.
gamma-Oxalocrotonate => 2-Hydroxy-2,4-pentadienoate. gamma-Oxalocrotonate <=> 2-Hydroxy-2,4-pentadienoate + CO2 (R02602, EC 4.1.1.77). Catalysed by 2-oxo-3-hexenedioate decarboxylase: SD37_03455.
2-Hydroxy-2,4-pentadienoate => 4-Hydroxy-2-oxopentanoate. 2-Hydroxy-2,4-pentadienoate + H2O <=> 4-Hydroxy-2-oxopentanoate (R02601, EC 4.2.1.80). Catalysed by 2-keto-4-pentenoate hydratase: SD37_03450.
4-Hydroxy-2-oxopentanoate => Pyruvate + Acetaldehyde. Acetaldehyde + Pyruvate <=> 4-Hydroxy-2-oxopentanoate (R00750, EC 4.1.3.39). Catalysed by 4-hydroxy 2-oxovalerate aldolase: SD37_09820, SD37_18940.
Acetaldehyde => Acetyl-CoA. Acetaldehyde + CoA + NAD+ <=> Acetyl-CoA + NADH + H+ (R00228, EC 1.2.1.10). Catalysed by acetaldehyde dehydrogenase: SD37_18935.
2-Hydroxy-5-methyl-cis,cis-muconate <=> 2-Oxo-5-methyl-cis-muconate (R05389, EC 5.3.2.6). Catalysed by 4-oxalocrotonate tautomerase: SD37_02400.
2-Oxo-5-methyl-cis-muconate => 2-Hydroxy-cis-hex-2,4-dienoate. 2-Oxo-5-methyl-cis-muconate <=> 2-Hydroxy-cis-hex-2,4-dienoate + CO2 (R05374, EC 4.1.1.77). Catalysed by 2-oxo-3-hexenedioate decarboxylase: SD37_03455.
trans-Cinnamate => cis-3-(3-Carboxyethenyl)-3,5-cyclohexadiene-1,2-diol. trans-Cinnamate + Oxygen + NADH + H+ <=> cis-3-(3-Carboxyethenyl)-3,5-cyclohexadiene-1,2-diol + NAD+ (R06783, EC 1.14.12.19). Catalysed by 3-phenylpropionate/trans-cinnamate dioxygenase ferredoxin reductase component: SD37_29635, SD37_39200; 3-phenylpropionate/trans-cinnamate dioxygenase ferredoxin component: SD37_06620.
p-Tolualdehyde => Toluate. p-Tolualdehyde + NADP+ + H2O <=> Toluate + NADPH + H+ (R05289, EC 1.2.1.28). Catalysed by benzaldehyde dehydrogenase (NAD): SD37_36625.
2-Methylbenzaldehyde => o-Toluate. 2-Methylbenzaldehyde + NADP+ + H2O <=> o-Toluate + NADPH + H+ (R05663, EC 1.2.1.28). Catalysed by benzaldehyde dehydrogenase (NAD): SD37_36625.
3-Methylbenzaldehyde => m-Methylbenzoate. 3-Methylbenzaldehyde + NADP+ + H2O <=> m-Methylbenzoate + NADPH + H+ (R05664, EC 1.2.1.28). Catalysed by benzaldehyde dehydrogenase (NAD): SD37_36625.
2-Oxo-2,3-dihydrofuran-5-acetate => 3-Oxoadipate. 2-Oxo-2,3-dihydrofuran-5-acetate + H2O <=> 3-Oxoadipate (R02991, EC 3.1.1.24). Catalysed by 3-oxoadipate enol-lactonase: SD37_29505.
Benzaldehyde => Benzoate. Benzaldehyde + NAD+ + H2O <=> Benzoate + NADH + H+ (R01419, EC 1.2.1.28). Catalysed by benzaldehyde dehydrogenase (NAD): SD37_36625.
3,4-Dihydroxybenzoate => 3-Carboxy-cis,cis-muconate. 3,4-Dihydroxybenzoate + Oxygen <=> 3-Carboxy-cis,cis-muconate (R01631, EC 1.13.11.3). Catalysed by protocatechuate 3,4-dioxygenase, alpha subunit: SD37_29510; protocatechuate 3,4-dioxygenase, beta subunit: SD37_29515.
3-Carboxy-cis,cis-muconate => 2-Carboxy-2,5-dihydro-5-oxofuran-2-acetate. 2-Carboxy-2,5-dihydro-5-oxofuran-2-acetate <=> 3-Carboxy-cis,cis-muconate (R03307, EC 5.5.1.2). Catalysed by 3-carboxy-cis,cis-muconate cycloisomerase: SD37_40070.
2-Carboxy-2,5-dihydro-5-oxofuran-2-acetate => 2-Oxo-2,3-dihydrofuran-5-acetate. 2-Carboxy-2,5-dihydro-5-oxofuran-2-acetate <=> 2-Oxo-2,3-dihydrofuran-5-acetate + CO2 (R03470, EC 4.1.1.44). Catalysed by 4-carboxymuconolactone decarboxylase: SD37_04930, SD37_29500.
4-Hydroxybenzoate => 3,4-Dihydroxybenzoate. 4-Hydroxybenzoate + Oxygen + NADPH + H+ <=> 3,4-Dihydroxybenzoate + NADP+ + H2O (R01298, EC 1.14.13.2). Catalysed by p-hydroxybenzoate 3-monooxygenase: SD37_18180, SD37_34660.
3-Hydroxybenzaldehyde => 3-Hydroxybenzoate. 3-Hydroxybenzaldehyde + NAD+ + H2O <=> 3-Hydroxybenzoate + NADH + H+ (R07667, EC 1.2.1.28). Catalysed by benzaldehyde dehydrogenase (NAD): SD37_36625.
epsilon-Caprolactone => 6-Hydroxyhexanoic acid. epsilon-Caprolactone + H2O <=> 6-Hydroxyhexanoic acid (R03751, EC 3.1.1.17, 3.1.1.83). Catalysed by gluconolactonase: SD37_27720; epsilon-lactone hydrolase: SD37_02805, SD37_16330.
Adipate semialdehyde => Adipate. Adipate semialdehyde + NADP+ + H2O <=> Adipate + NADPH + H+ (R05099, EC 1.2.1.4). Catalysed by NADP-dependent aldehyde dehydrogenase: SD37_24610.
4-Hydroxyphenylacetate => 3,4-Dihydroxyphenylacetate. 4-Hydroxyphenylacetate + Oxygen + NADH + H+ <=> 3,4-Dihydroxyphenylacetate + NAD+ + H2O (R02698, EC 1.14.14.9). Catalysed by 4-hydroxyphenylacetate 3-monooxygenase: SD37_21915.
3,4-Dihydroxy-9,10-secoandrosta-1,3,5(10)-triene-9,17-dione => 3-Hydroxy-5,9,17-trioxo-4,5:9,10-disecoandrosta-1(10),2-dien-4-oate. 3,4-Dihydroxy-9,10-secoandrosta-1,3,5(10)-triene-9,17-dione + Oxygen <=> 3-Hydroxy-5,9,17-trioxo-4,5:9,10-disecoandrosta-1(10),2-dien-4-oate (R04597, EC 1.13.11.25). Catalysed by 3,4-dihydroxy-9,10-secoandrosta-1,3,5(10)-triene-9,17-dione 4,5-dioxygenase: SD37_13495.
3-Hydroxy-5,9,17-trioxo-4,5:9,10-disecoandrosta-1(10),2-dien-4-oate => 3-[(3aS,4S,7aS)-7a-Methyl-1,5-dioxo-octahydro-1H-inden-4-yl]propanoate. 3-Hydroxy-5,9,17-trioxo-4,5:9,10-disecoandrosta-1(10),2-dien-4-oate + H2O <=> 3-[(3aS,4S,7aS)-7a-Methyl-1,5-dioxo-octahydro-1H-inden-4-yl]propanoate + (2Z,4Z)-2-Hydroxyhexa-2,4-dienoate (R09883, EC 3.7.1.17). Catalysed by 4,5:9,10-diseco-3-hydroxy-5,9,17-trioxoandrosta-1(10),2-diene-4-oate hydrolase: SD37_13490.
(4R,7R)-4-Isopropenyl-7-methyl-2-oxo-oxepanone => (3R)-6-Hydroxy-3-isopropenyl-heptanoate. (4R,7R)-4-Isopropenyl-7-methyl-2-oxo-oxepanone + H2O <=> (3R)-6-Hydroxy-3-isopropenyl-heptanoate (R06390, EC 3.1.1.83). Catalysed by epsilon-lactone hydrolase: SD37_02805, SD37_16330.
Phenylpropanoate => cis-3-(Carboxy-ethyl)-3,5-cyclo-hexadiene-1,2-diol. Phenylpropanoate + Oxygen + NADH + H+ <=> cis-3-(Carboxy-ethyl)-3,5-cyclo-hexadiene-1,2-diol + NAD+ (R06782, EC 1.14.12.19). Catalysed by 3-phenylpropionate/trans-cinnamate dioxygenase ferredoxin reductase component: SD37_29635, SD37_39200; 3-phenylpropionate/trans-cinnamate dioxygenase ferredoxin component: SD37_06620.
